Cardiolipin Biosynthesis CL(18:2(9Z,12Z)/22:5(4Z,7Z,10Z,13Z,16Z)/22:5(4Z,7Z,10Z,13Z,16Z)/22:6(4Z,7Z,10Z,13Z,16Z,19Z)) (SMP0079692, PW080708)

Organism: Bos taurus
Category: Metabolic

Summary
Cardiolipin (CL) is an important component of the inner mitochondrial membrane where it constitutes about 20% of the total lipid composition. It is essential for the optimal function of numerous enzymes that are involved in mitochondrial energy metabolism. (Wikipedia) Cardiolipin biosynthesis occurs mainly in the mitochondria, but there also exists an alternative synthesis route for CDP-diacylglycerol that takes place in the endoplasmic reticulum. This second route may supplement this pathway. All membrane-localized enzymes are coloured dark green in the image. First, dihydroxyacetone phosphate (or glycerone phosphate) from glycolysis is used by the cytosolic enzyme glycerol-3-phosphate dehydrogenase [NAD(+)] to synthesize sn-glycerol 3-phosphate. Second, the mitochondrial outer membrane enzyme glycerol-3-phosphate acyltransferase esterifies an acyl-group to the sn-1 position of sn-glycerol 3-phosphate to form 1-acyl-sn-glycerol 3-phosphate (lysophosphatidic acid or LPA). Third, the enzyme 1-acyl-sn-glycerol-3-phosphate acyltransferase converts LPA into phosphatidic acid (PA or 1,2-diacyl-sn-glycerol 3-phosphate) by esterifying an acyl-group to the sn-2 position of the glycerol backbone. PA is then transferred to the inner mitochondrial membrane to continue cardiolipin synthesis. Fourth, magnesium-dependent phosphatidate cytidylyltransferase catalyzes the conversion of PA into CDP-diacylglycerol. Fifth, CDP-diacylglycerol--glycerol-3-phosphate 3-phosphatidyltransferase synthesizes phosphatidylglycerophosphate (PGP). Sixth, phosphatidylglycerophosphatase and protein-tyrosine phosphatase dephosphorylates PGP to form phosphatidylglycerol (PG). Last, cardiolipin synthase catalyzes the synthesis of cardiolipin by transferring a phosphatidyl group from a second CDP-diacylglycerol to PG. It requires a divalent metal cation cofactor.

Reactions and transport
1. NADH + Dihydroxyacetone phosphate + Hydrogen Ion => NAD + Glycerol 3-phosphate; catalyst: Glycerol-3-phosphate dehydrogenase [NAD(+)], cytoplasmic (GPD1)
2. Linoleoyl-CoA + Glycerol 3-phosphate => Coenzyme A + LPA(18:2(9Z,12Z)/0:0); catalyst: Dihydroxyacetone phosphate acyltransferase (GNPAT)
3. Osbondoyl-CoA + LPA(18:2(9Z,12Z)/0:0) => Coenzyme A + PA(18:2(9Z,12Z)/22:5(4Z,7Z,10Z,13Z,16Z)); catalyst: 1-acyl-sn-glycerol-3-phosphate acyltransferase delta (AGPAT4)
4. Transport: PA(18:2(9Z,12Z)/22:5(4Z,7Z,10Z,13Z,16Z)) [Mitochondrial Outer Membrane] => PA(18:2(9Z,12Z)/22:5(4Z,7Z,10Z,13Z,16Z)) [Mitochondrial Inner Membrane]
5. PA(18:2(9Z,12Z)/22:5(4Z,7Z,10Z,13Z,16Z)) + Cytidine triphosphate => CDP-DG(18:2(9Z,12Z)/22:5(4Z,7Z,10Z,13Z,16Z)) + Pyrophosphate; catalyst: Phosphatidate cytidylyltransferase 2 (CDS2); EC 2.7.7.41
6. CDP-DG(18:2(9Z,12Z)/22:5(4Z,7Z,10Z,13Z,16Z)) + Glycerol 3-phosphate => Cytidine monophosphate + PGP(18:2(9Z,12Z)/22:5(4Z,7Z,10Z,13Z,16Z)); catalyst: CDP-diacylglycerol--glycerol-3-phosphate 3-phosphatidyltransferase, mitochondrial (PGS1); EC 2.7.8.5
7. Water + PGP(18:2(9Z,12Z)/22:5(4Z,7Z,10Z,13Z,16Z)) => PG(18:2(9Z,12Z)/22:5(4Z,7Z,10Z,13Z,16Z)) + Phosphate; catalyst: Protein tyrosine phosphatase, mitochondrial 1 (PTPMT1)
8. PG(18:2(9Z,12Z)/22:5(4Z,7Z,10Z,13Z,16Z)) + CDP-DG(22:5(4Z,7Z,10Z,13Z,16Z)/22:6(4Z,7Z,10Z,13Z,16Z,19Z)) => Cytidine monophosphate + CL(18:2(9Z,12Z)/22:5(4Z,7Z,10Z,13Z,16Z)/22:5(4Z,7Z,10Z,13Z,16Z)/22:6(4Z,7Z,10Z,13Z,16Z,19Z)); catalyst: CRLS1 protein (CRLS1)

Linked pathways
Glycolysis via Dihydroxyacetone phosphate

Proteins
Glycerol-3-phosphate dehydrogenase [NAD(+)], cytoplasmic (GPD1, Q5EA88); Phosphatidate cytidylyltransferase 2 (CDS2, A0JNC1); Dihydroxyacetone phosphate acyltransferase (GNPAT, A4IF87); CDP-diacylglycerol--glycerol-3-phosphate 3-phosphatidyltransferase, mitochondrial (PGS1, Q2KJ28); CRLS1 protein (CRLS1, A5PJS7); Protein tyrosine phosphatase, mitochondrial 1 (PTPMT1, Q2NKZ7); 1-acyl-sn-glycerol-3-phosphate acyltransferase delta (AGPAT4, Q5E9R2)

Metabolites
CDP-DG(18:2(9Z,12Z)/22:5(4Z,7Z,10Z,13Z,16Z)); CDP-DG(22:5(4Z,7Z,10Z,13Z,16Z)/22:6(4Z,7Z,10Z,13Z,16Z,19Z)); CL(18:2(9Z,12Z)/22:5(4Z,7Z,10Z,13Z,16Z)/22:5(4Z,7Z,10Z,13Z,16Z)/22:6(4Z,7Z,10Z,13Z,16Z,19Z)); Coenzyme A; Cytidine monophosphate; Cytidine triphosphate; Dihydroxyacetone phosphate; Glycerol 3-phosphate; Hydrogen Ion; LPA(18:2(9Z,12Z)/0:0); Linoleoyl-CoA; NAD; NADH; Osbondoyl-CoA; PA(18:2(9Z,12Z)/22:5(4Z,7Z,10Z,13Z,16Z)); PG(18:2(9Z,12Z)/22:5(4Z,7Z,10Z,13Z,16Z)); PGP(18:2(9Z,12Z)/22:5(4Z,7Z,10Z,13Z,16Z)); Phosphate; Pyrophosphate; Water